# Cardiolipin Biosynthesis CL(i-12:0/i-21:0/i-22:0/a-13:0)[rac] (PW507700)

Organism: Homo sapiens
Category: Metabolic

## Summary
Cardiolipin (CL) is an important component of the inner mitochondrial membrane where it constitutes about 20% of the total lipid composition. It is essential for the optimal function of numerous enzymes that are involved in mitochondrial energy metabolism (Wikipedia). Cardiolipin biosynthesis occurs mainly in the mitochondria, but there also exists an alternative synthesis route for CDP-diacylglycerol that takes place in the endoplasmic reticulum. This second route may supplement this pathway. All membrane-localized enzymes are coloured dark green in the image. First, dihydroxyacetone phosphate (or glycerone phosphate) from glycolysis is used by the cytosolic enzyme glycerol-3-phosphate dehydrogenase [NAD(+)] to synthesize sn-glycerol 3-phosphate. Second, the mitochondrial outer membrane enzyme glycerol-3-phosphate acyltransferase esterifies an acyl-group to the sn-1 position of sn-glycerol 3-phosphate to form 1-acyl-sn-glycerol 3-phosphate (lysophosphatidic acid or LPA). Third, the enzyme 1-acyl-sn-glycerol-3-phosphate acyltransferase converts LPA into phosphatidic acid (PA or 1,2-diacyl-sn-glycerol 3-phosphate) by esterifying an acyl-group to the sn-2 position of the glycerol backbone. PA is then transferred to the inner mitochondrial membrane to continue cardiolipin synthesis. Fourth, magnesium-dependent phosphatidate cytidylyltransferase catalyzes the conversion of PA into CDP-diacylglycerol. Fifth, CDP-diacylglycerol--glycerol-3-phosphate 3-phosphatidyltransferase synthesizes phosphatidylglycerophosphate (PGP). Sixth, phosphatidylglycerophosphatase and protein-tyrosine phosphatase dephosphorylates PGP to form phosphatidylglycerol (PG). Last, cardiolipin synthase catalyzes the synthesis of cardiolipin by transferring a phosphatidyl group from a second CDP-diacylglycerol to PG. It requires a divalent metal cation cofactor.

## Reactions among these elements
1. Dihydroxyacetone phosphate + NADH => Glycerol 3-phosphate + NAD; catalysed by Glycerol-3-phosphate dehydrogenase [NAD(+)], cytoplasmic (GPD1)
2. Isododecanoyl-CoA + Glycerol 3-phosphate => Coenzyme A + LysoPA(i-12:0/0:0); catalysed by Glycerol-3-phosphate acyltransferase (GPAM)
3. LysoPA(i-12:0/0:0) + Isoheneicosanoyl-CoA => PA(i-12:0/i-21:0) + Coenzyme A; catalysed by 1-Acyl-sn-glycerol-3-phosphate acyltransferase epsilon (AGPAT5)
4. Cytidine triphosphate + PA(i-12:0/i-21:0) => Pyrophosphate + CDP-DG(i-12:0/i-21:0); catalysed by Phosphatidate cytidylyltransferase 2 (CDS2)
5. CDP-DG(i-12:0/i-21:0) + Glycerol 3-phosphate => PGP(i-12:0/i-21:0) + Cytidine monophosphate; catalysed by CDP-diacylglycerol--glycerol-3-phosphate 3-phosphatidyltransferase, mitochondrial (PGS1)

## Proteins
Glycerol-3-phosphate dehydrogenase [NAD(+)], cytoplasmic (GPD1, P21695); 1-Acyl-sn-glycerol-3-phosphate acyltransferase epsilon (AGPAT5, Q9NUQ2); Phosphatidate cytidylyltransferase 2 (CDS2, O95674); CDP-diacylglycerol--glycerol-3-phosphate 3-phosphatidyltransferase, mitochondrial (PGS1, Q32NB8); Phosphatidylglycerophosphatase and protein-tyrosine phosphatase 1 (PTPMT1, Q8WUK0); Cardiolipin synthase (CRLS1, Q9UJA2); Glycerol-3-phosphate acyltransferase

## Genes in the diagram
GPAM

## Metabolites
CDP-DG(i-12:0/i-21:0); CDP-DG(i-22:0/a-13:0); Coenzyme A; Cytidine monophosphate; Cytidine triphosphate; Dihydroxyacetone phosphate; Glycerol 3-phosphate; Hydrogen Ion; Isododecanoyl-CoA; Isoheneicosanoyl-CoA; LysoPA(i-12:0/0:0); NAD; NADH; PA(i-12:0/i-21:0); PG(16:0/16:0); PGP(i-12:0/i-21:0); Phosphate; Pyrophosphate; Water

## References
PMID 16678169, PMID 21173190, PMID 22409430, PMID 18238778